Biosynthesis of secondary metabolites in Saccharomyces cerevisiae S288C (part 4 of 8)
Subsystem of ecModel_batch (SysBioChalmers/workshops), a genome-scale metabolic model of Saccharomyces cerevisiae S288C. It holds 1125 reactions and 293 genes.

reaction | equation | compartment | EC | gene rule | PMID
r_0016No2: 2-aceto-2-hydroxybutanoate synthase (No2) | pmet_r_0016 [mitochondrion] + 1.7253e-05 prot_P07342 [cytoplasm] → (S)-2-acetyl-2-hydroxybutanoate [mitochondrion] + CO2 [mitochondrion] | several | - | ILV2 [YMR108W] | -
r_0698No1: lanosterol synthase (No1) | (S)-2,3-epoxysqualene + 6.8144e-05 prot_P38604 → lanosterol | cytoplasm | - | ERG7 [YHR072W] | -
r_0317No1: cytochrome P450 lanosterol 14-alpha-demethylase (NADP) (No1) | 2 H+ + lanosterol + 3 NADPH + 3 oxygen + 8.1699e-05 prot_P10614 + 8.1699e-05 prot_P16603 → 4,4-dimethyl-5alpha-cholesta-8,14,24-trien-3beta-ol + formate + 4 H2O + 3 NADP(+) | cytoplasm | - | ERG11 [YHR007C] and NCP1 [YHR042W] | -
r_0231No1: C-14 sterol reductase (No1) | 4,4-dimethyl-5alpha-cholesta-8,14,24-trien-3beta-ol + H+ + NADPH + 0.00429 prot_P32462 → 14-demethyllanosterol + NADP(+) | cytoplasm | - | ERG24 [YNL280C] | -
r_0734No1: methylisocitrate lyase (No1) | (2S,3R)-3-hydroxybutane-1,2,3-tricarboxylic acid [mitochondrion] + 2.1044e-05 prot_Q12031 [cytoplasm] → pyruvate [mitochondrion] + succinate [mitochondrion] | several | - | ICL2 [YPR006C] | -
arm_r_0097: acetolactate synthase (arm) | H+ + 2 pyruvate → pmet_r_0097 | mitochondrion | - | (ILV6 [YCL009C] and ILV2 [YMR108W]) or ILV2 [YMR108W] | -
r_0097No1: acetolactate synthase (No1) | 3.4507e-05 prot_P07342 [cytoplasm] + 3.4507e-05 prot_P25605 [cytoplasm] + pmet_r_0097 [mitochondrion] → 2-acetyllactic acid [mitochondrion] + CO2 [mitochondrion] | several | - | ILV6 [YCL009C] and ILV2 [YMR108W] | -
r_0096No1: acetohydroxy acid isomeroreductase (No1) | 2-acetyllactic acid [mitochondrion] + H+ [mitochondrion] + NADPH [mitochondrion] + 1.51791e-05 prot_P06168 [cytoplasm] → (R)-2,3-dihydroxy-3-methylbutanoate [mitochondrion] + NADP(+) [mitochondrion] | several | - | ILV5 [YLR355C] | -
r_0352No1: dihydroxy-acid dehydratase (2,3-dihydroxy-3-methylbutanoate) (No1) | (R)-2,3-dihydroxy-3-methylbutanoate [mitochondrion] + 1.1111e-05 prot_P39522 [cytoplasm] → 3-methyl-2-oxobutanoate [mitochondrion] + H2O [mitochondrion] | several | - | ILV3 [YJR016C] | -
r_0097No2: acetolactate synthase (No2) | 3.4507e-05 prot_P07342 [cytoplasm] + pmet_r_0097 [mitochondrion] → 2-acetyllactic acid [mitochondrion] + CO2 [mitochondrion] | several | - | ILV2 [YMR108W] | -
r_0961No1: pyruvate dehydrogenase (No1) | CoA [mitochondrion] + NAD [mitochondrion] + pyruvate [mitochondrion] + 3.9739e-06 prot_P09624 [cytoplasm] + 3.9739e-06 prot_P12695 [cytoplasm] + 3.9739e-06 prot_P16387 [cytoplasm] + 3.9739e-06 prot_P16451 [cytoplasm] + 3.9739e-06 prot_P32473 [cytoplasm] → acetyl-CoA [mitochondrion] + CO2 [mitochondrion] + NADH [mitochondrion] | several | - | PDB1 [YBR221C] and PDA1 [YER178W] and LPD1 [YFL018C] and PDX1 [YGR193C] and LAT1 [YNL071W] | -
r_0796No1: nucleoside diphosphate kinase (No1) | ATP + dADP + 1.0522e-06 prot_P36010 → ADP + dATP | cytoplasm | - | YNK1 [YKL067W] | -
r_0797No1: nucleoside diphosphate kinase (No1) | ATP + dCDP + 1.0522e-06 prot_P36010 → ADP + dCTP | cytoplasm | - | YNK1 [YKL067W] | -
r_0798No1: nucleoside diphosphate kinase (No1) | ATP + dGDP + 1.0522e-06 prot_P36010 → ADP + dGTP | cytoplasm | - | YNK1 [YKL067W] | -
r_0799No1: nucleoside diphosphate kinase (No1) | ATP + dTDP + 2.0886e-05 prot_P36010 → ADP + dTTP | cytoplasm | - | YNK1 [YKL067W] | -
r_0800No1: nucleoside diphosphate kinase (No1) | ATP + GDP + 1.0522e-06 prot_P36010 → ADP + GTP | cytoplasm | - | YNK1 [YKL067W] | -
r_0801No1: nucleoside diphosphate kinase (No1) | ATP + IDP + 1.0522e-06 prot_P36010 → ADP + ITP | cytoplasm | - | YNK1 [YKL067W] | -
r_0811No1: nucleoside-diphosphate kinase (ATP:UDP) (No1) | ATP + UDP + 1.0522e-06 prot_P36010 → ADP + UTP | cytoplasm | - | YNK1 [YKL067W] | -
r_0812No1: O-acetylhomoserine (thiol)-lyase (No1) | methanethiol + O-acetyl-L-homoserine + 1.1574e-06 prot_P06106 → acetate + H+ + L-methionine | cytoplasm | - | MET17 [YLR303W] | -
r_0813No1: O-acetylhomoserine (thiol)-lyase (No1) | hydrogen sulfide + O-acetyl-L-homoserine + 2.3148e-05 prot_P06106 → acetate + H+ + L-homocysteine | cytoplasm | - | MET17 [YLR303W] | -
r_0935No1: porphobilinogen synthase (No1) | 2 5-aminolevulinate + 0.00022447 prot_P05373 → H+ + 2 H2O + porphobilinogen | cytoplasm | - | HEM2 [YGL040C] | -
r_0557No1: hydroxymethylbilane synthase (No1) | H2O + 4 porphobilinogen + 0.0044444 prot_P28789 → 4 ammonium + preuroporphyrinogen | cytoplasm | - | HEM3 [YDL205C] | -
r_1083No1: uroporphyrinogen-III synthase (No1) | preuroporphyrinogen + 3.1211e-07 prot_P06174 → H2O + uroporphyrinogen III | cytoplasm | - | HEM4 [YOR278W] | -
r_1081No1: uroporphyrinogen decarboxylase (uroporphyrinogen III) (No1) | 4 H+ + uroporphyrinogen III + 0.012494 prot_P32347 → 4 CO2 + coproporphyrinogen III | cytoplasm | - | HEM12 [YDR047W] | -
r_0304No1: coproporphyrinogen oxidase (O2 required) (No1) | coproporphyrinogen III + 2 H+ + oxygen + 0.01634 prot_P11353 → 2 CO2 + 2 H2O + protoporphyrinogen | cytoplasm | - | HEM13 [YDR044W] | -
r_0940No1: proline oxidase (NAD) (No1) | FAD [mitochondrion] + L-proline [mitochondrion] + 8.2919e-06 prot_P09368 [cytoplasm] → 1-pyrroline-5-carboxylate [mitochondrion] + FADH2 [mitochondrion] | several | - | PUT1 [YLR142W] | -
r_0942No1: protoporphyrinogen oxidase (No1) | 3 oxygen [mitochondrion] + 2 protoporphyrinogen [mitochondrion] + 0.00012684 prot_P40012 [cytoplasm] → 6 H2O [mitochondrion] + 2 protoporphyrin [mitochondrion] | several | - | HEM14 [YER014W] | -
r_0436No1: ferrochelatase (No1) | iron(2+) [mitochondrion] + protoporphyrin [mitochondrion] + 0.00092593 prot_P16622 [cytoplasm] → ferroheme b [mitochondrion] + 2 H+ [mitochondrion] | several | - | HEM15 [YOR176W] | -
r_0531No1: Heme O synthase (No1) | farnesyl diphosphate [mitochondrion] + ferroheme b [mitochondrion] + H2O [mitochondrion] + 8.4175e-05 prot_P21592 [cytoplasm] → diphosphate [mitochondrion] + heme o [mitochondrion] | several | - | COX10 [YPL172C] | -
r_0943No1: purine-nucleoside phosphorylase (No1) | nicotinamide ribose + phosphate + 4.9603e-06 prot_Q07938 + 4.9603e-06 prot_Q04179 + 4.9603e-06 prot_Q05788 → alpha-D-ribose 1-phosphate(2-) + H+ + nicotinamide | cytoplasm | - | URH1 [YDR400W] and MEU1 [YLR017W] and PNP1 [YLR209C] | -
r_0957No1: pyrroline-5-carboxylate reductase (No1) | 1-pyrroline-5-carboxylate + 2 H+ + NADPH + 4.0026e-07 prot_P32263 → L-proline + NADP(+) | cytoplasm | - | PRO3 [YER023W] | -
r_0966No1: riboflavin kinase (No1) | ATP [mitochondrion] + riboflavin [mitochondrion] + 0.0027778 prot_Q03778 [cytoplasm] → ADP [mitochondrion] + FMN [mitochondrion] + H+ [mitochondrion] | several | - | FMN1 [YDR236C] | -
r_0985No1: S-adenosyl-L-methionine:3-hexaprenyl-4,5-dihydroxylate O-methyltransferase (No1) | 3-hexaprenyl-4,5-dihydroxybenzoic acid [mitochondrion] + S-adenosyl-L-methionine [mitochondrion] + 3.9683e-05 prot_O13525 [cytoplasm] + 3.9683e-05 prot_P27680 [cytoplasm] + 3.9683e-05 prot_P27697 [cytoplasm] + 3.9683e-05 prot_P41735 [cytoplasm] + 3.9683e-05 prot_P49017 [cytoplasm] + 3.9683e-05 prot_P53318 [cytoplasm] + 3.9683e-05 prot_Q05779 [cytoplasm] → 3-hexaprenyl-4-hydroxy-5-methoxybenzoic acid [mitochondrion] + H+ [mitochondrion] + S-adenosyl-L-homocysteine [mitochondrion] | several | - | COQ4 [YDR204W] and COQ8 [YGL119W] and COQ6 [YGR255C] and COQ9 [YLR201C] and COQ5 [YML110C] and COQ3 [YOL096C] and CAT5 [YOR125C] | -
r_1010No1: squalene epoxidase (NAD) (No1) | H+ [endoplasmic reticulum] + NADH [endoplasmic reticulum] + oxygen [endoplasmic reticulum] + squalene [endoplasmic reticulum] + 0.003655 prot_P32476 [cytoplasm] → (S)-2,3-epoxysqualene [endoplasmic reticulum] + H2O [endoplasmic reticulum] + NAD [endoplasmic reticulum] | several | - | ERG1 [YGR175C] | -
r_1011No1: squalene epoxidase (NADP) (No1) | H+ [endoplasmic reticulum] + NADPH [endoplasmic reticulum] + oxygen [endoplasmic reticulum] + squalene [endoplasmic reticulum] + 0.003655 prot_P32476 [cytoplasm] → (S)-2,3-epoxysqualene [endoplasmic reticulum] + H2O [endoplasmic reticulum] + NADP(+) [endoplasmic reticulum] | several | - | ERG1 [YGR175C] | -
r_1030No1: tetrahydrofolate aminomethyltransferase (No1) | 5,10-methenyl-THF [mitochondrion] + H2O [mitochondrion] + 1.6898e-07 prot_P09624 [cytoplasm] + 1.6898e-07 prot_P39726 [cytoplasm] + 1.6898e-07 prot_P48015 [cytoplasm] + 1.6898e-07 prot_P49095 [cytoplasm] → 5-formyltetrahydrofolic acid [mitochondrion] + H+ [mitochondrion] | several | - | GCV3 [YAL044C] and GCV1 [YDR019C] and LPD1 [YFL018C] and GCV2 [YMR189W] | -
r_1047No1: trans-pentaprenyltranstransferase (No1) | isopentenyl diphosphate [mitochondrion] + pentaprenyl diphosphate [mitochondrion] + 0.0075075 prot_P18900 [cytoplasm] → diphosphate [mitochondrion] + hexaprenyl diphosphate [mitochondrion] | several | - | COQ1 [YBR003W] | -
r_0555No1: hydroxybenzoate octaprenyltransferase (No1) | 4-hydroxybenzoate [mitochondrion] + hexaprenyl diphosphate [mitochondrion] + 0.036619 prot_P32378 [cytoplasm] → 3-hexaprenyl-4-hydroxybenzoic acid [mitochondrion] + diphosphate [mitochondrion] | several | - | COQ2 [YNR041C] | -
r_2154No1: elongase I (3-oxotetradecanoyl-CoA) (No1) | lauroyl-CoA [endoplasmic reticulum membrane] + malonyl-CoA [endoplasmic reticulum membrane] + H+ [endoplasmic reticulum membrane] + 0.00010288 prot_P39540 [cytoplasm] → CO2 [endoplasmic reticulum membrane] + CoA [endoplasmic reticulum membrane] + 3-oxotetradecanoyl-CoA [endoplasmic reticulum membrane] | several | - | ELO1 [YJL196C] | -
r_2161No1: B-ketoacyl-CoA reductase ((S)-3-hydroxytetradecanoyl-CoA) (No1) | H+ [endoplasmic reticulum membrane] + 3-oxotetradecanoyl-CoA [endoplasmic reticulum membrane] + NADPH [endoplasmic reticulum membrane] + 2.3641e-06 prot_P38286 [cytoplasm] → NADP(+) [endoplasmic reticulum membrane] + (S)-3-hydroxytetradecanoyl-CoA [endoplasmic reticulum membrane] | several | - | IFA38 [YBR159W] | -
r_2168No1: B-hydroxyacyl-CoA dehydratase (trans-tetradec-2-enoyl-CoA) (No1) | (S)-3-hydroxytetradecanoyl-CoA [endoplasmic reticulum membrane] + 2.9551e-10 prot_P40857 [cytoplasm] → H2O [endoplasmic reticulum membrane] + trans-tetradec-2-enoyl-CoA [endoplasmic reticulum membrane] | several | - | PHS1 [YJL097W] | -
r_2175No1: trans-2-enoyl-CoA reductase (n-C14:0CoA) (No1) | H+ [endoplasmic reticulum membrane] + NADPH [endoplasmic reticulum membrane] + trans-tetradec-2-enoyl-CoA [endoplasmic reticulum membrane] + 0.0064599 prot_Q99190 [cytoplasm] → myristoyl-CoA [endoplasmic reticulum membrane] + NADP(+) [endoplasmic reticulum membrane] | several | - | TSC13 [YDL015C] | -
r_2155No1: elongase I (3-oxopalmitoyl-CoA) (No1) | malonyl-CoA [endoplasmic reticulum membrane] + H+ [endoplasmic reticulum membrane] + myristoyl-CoA [endoplasmic reticulum membrane] + 2.0129e-05 prot_P39540 [cytoplasm] → CO2 [endoplasmic reticulum membrane] + CoA [endoplasmic reticulum membrane] + 3-oxopalmitoyl-CoA [endoplasmic reticulum membrane] | several | - | ELO1 [YJL196C] | -
r_2162No1: B-ketoacyl-CoA reductase ((S)-3-hydroxypalmitoyl-CoA) (No1) | H+ [endoplasmic reticulum membrane] + 3-oxopalmitoyl-CoA [endoplasmic reticulum membrane] + NADPH [endoplasmic reticulum membrane] + 2.3641e-06 prot_P38286 [cytoplasm] → NADP(+) [endoplasmic reticulum membrane] + (S)-3-hydroxypalmitoyl-CoA [endoplasmic reticulum membrane] | several | - | IFA38 [YBR159W] | -
r_2169No1: B-hydroxyacyl-CoA dehydratase (trans-hexadec-2-enoyl-CoA) (No1) | (S)-3-hydroxypalmitoyl-CoA [endoplasmic reticulum membrane] + 2.9551e-10 prot_P40857 [cytoplasm] → H2O [endoplasmic reticulum membrane] + trans-hexadec-2-enoyl-CoA [endoplasmic reticulum membrane] | several | - | PHS1 [YJL097W] | -
r_2176No1: trans-2-enoyl-CoA reductase (n-C16:0CoA) (No1) | H+ [endoplasmic reticulum membrane] + NADPH [endoplasmic reticulum membrane] + trans-hexadec-2-enoyl-CoA [endoplasmic reticulum membrane] + 0.0064599 prot_Q99190 [cytoplasm] → palmitoyl-CoA [endoplasmic reticulum membrane] + NADP(+) [endoplasmic reticulum membrane] | several | - | TSC13 [YDL015C] | -
r_2156No1: elongase II (3-oxooctadecanoyl-CoA) (No1) | malonyl-CoA [endoplasmic reticulum membrane] + H+ [endoplasmic reticulum membrane] + palmitoyl-CoA [endoplasmic reticulum membrane] + 0.00010288 prot_P25358 [cytoplasm] → CO2 [endoplasmic reticulum membrane] + CoA [endoplasmic reticulum membrane] + 3-oxooctadecanoyl-CoA [endoplasmic reticulum membrane] | several | - | ELO2 [YCR034W] | -
r_2163No1: B-ketoacyl-CoA reductase (3-hydroxyoctadecanoyl-CoA) (No1) | H+ [endoplasmic reticulum membrane] + 3-oxooctadecanoyl-CoA [endoplasmic reticulum membrane] + NADPH [endoplasmic reticulum membrane] + 2.3641e-06 prot_P38286 [cytoplasm] → NADP(+) [endoplasmic reticulum membrane] + 3-hydroxyoctadecanoyl-CoA [endoplasmic reticulum membrane] | several | - | IFA38 [YBR159W] | -
r_2170No1: B-hydroxyacyl-CoA dehydratase (trans-octadec-2-enoyl-CoA) (No1) | 3-hydroxyoctadecanoyl-CoA [endoplasmic reticulum membrane] + 2.9551e-10 prot_P40857 [cytoplasm] → H2O [endoplasmic reticulum membrane] + trans-octadec-2-enoyl-CoA [endoplasmic reticulum membrane] | several | - | PHS1 [YJL097W] | -
r_2177No1: trans-2-enoyl-CoA reductase (n-C18:0CoA) (No1) | H+ [endoplasmic reticulum membrane] + NADPH [endoplasmic reticulum membrane] + trans-octadec-2-enoyl-CoA [endoplasmic reticulum membrane] + 0.0064599 prot_Q99190 [cytoplasm] → stearoyl-CoA [endoplasmic reticulum membrane] + NADP(+) [endoplasmic reticulum membrane] | several | - | TSC13 [YDL015C] | -
arm_r_2157: elongase II or III (3-oxoicosanoyl-CoA) (arm) | malonyl-CoA + H+ + stearoyl-CoA → pmet_r_2157 | endoplasmic reticulum membrane | - | ELO2 [YCR034W] or ELO3 [YLR372W] | -
r_2157No1: elongase II or III (3-oxoicosanoyl-CoA) (No1) | 0.00010288 prot_P25358 [cytoplasm] + pmet_r_2157 [endoplasmic reticulum membrane] → CO2 [endoplasmic reticulum membrane] + CoA [endoplasmic reticulum membrane] + 3-oxoicosanoyl-CoA [endoplasmic reticulum membrane] | several | - | ELO2 [YCR034W] | -
r_2164No1: B-ketoacyl-CoA reductase (3-hydroxyicosanoyl-CoA) (No1) | H+ [endoplasmic reticulum membrane] + 3-oxoicosanoyl-CoA [endoplasmic reticulum membrane] + NADPH [endoplasmic reticulum membrane] + 2.3641e-06 prot_P38286 [cytoplasm] → NADP(+) [endoplasmic reticulum membrane] + 3-hydroxyicosanoyl-CoA [endoplasmic reticulum membrane] | several | - | IFA38 [YBR159W] | -
r_2171No1: B-hydroxyacyl-CoA dehydratase (trans-icos-2-enoyl-CoA) (No1) | 3-hydroxyicosanoyl-CoA [endoplasmic reticulum membrane] + 2.9551e-10 prot_P40857 [cytoplasm] → H2O [endoplasmic reticulum membrane] + trans-icos-2-enoyl-CoA [endoplasmic reticulum membrane] | several | - | PHS1 [YJL097W] | -
r_2178No1: trans-2-enoyl-CoA reductase (n-C20:0CoA) (No1) | H+ [endoplasmic reticulum membrane] + NADPH [endoplasmic reticulum membrane] + trans-icos-2-enoyl-CoA [endoplasmic reticulum membrane] + 0.0064599 prot_Q99190 [cytoplasm] → icosanoyl-CoA [endoplasmic reticulum membrane] + NADP(+) [endoplasmic reticulum membrane] | several | - | TSC13 [YDL015C] | -
arm_r_2158: elongase II or III (3-oxodocosanoyl-CoA) (arm) | malonyl-CoA + H+ + icosanoyl-CoA → pmet_r_2158 | endoplasmic reticulum membrane | - | ELO2 [YCR034W] or ELO3 [YLR372W] | -
r_2158No1: elongase II or III (3-oxodocosanoyl-CoA) (No1) | 0.00010288 prot_P25358 [cytoplasm] + pmet_r_2158 [endoplasmic reticulum membrane] → CO2 [endoplasmic reticulum membrane] + CoA [endoplasmic reticulum membrane] + 3-oxodocosanoyl-CoA [endoplasmic reticulum membrane] | several | - | ELO2 [YCR034W] | -
r_2165No1: B-ketoacyl-CoA reductase (3-hydroxydocosanoyl-CoA) (No1) | H+ [endoplasmic reticulum membrane] + 3-oxodocosanoyl-CoA [endoplasmic reticulum membrane] + NADPH [endoplasmic reticulum membrane] + 2.3641e-06 prot_P38286 [cytoplasm] → NADP(+) [endoplasmic reticulum membrane] + 3-hydroxydocosanoyl-CoA [endoplasmic reticulum membrane] | several | - | IFA38 [YBR159W] | -
r_2172No1: B-hydroxyacyl-CoA dehydratase (trans-docos-2-enoyl-CoA) (No1) | 3-hydroxydocosanoyl-CoA [endoplasmic reticulum membrane] + 2.9551e-10 prot_P40857 [cytoplasm] → H2O [endoplasmic reticulum membrane] + trans-docos-2-enoyl-CoA [endoplasmic reticulum membrane] | several | - | PHS1 [YJL097W] | -
r_2179No1: trans-2-enoyl-CoA reductase (n-C22:0CoA) (No1) | H+ [endoplasmic reticulum membrane] + NADPH [endoplasmic reticulum membrane] + trans-docos-2-enoyl-CoA [endoplasmic reticulum membrane] + 0.0064599 prot_Q99190 [cytoplasm] → docosanoyl-CoA [endoplasmic reticulum membrane] + NADP(+) [endoplasmic reticulum membrane] | several | - | TSC13 [YDL015C] | -
arm_r_2159: elongase II or III (3-oxotetracosanoyl-CoA) (arm) | malonyl-CoA + H+ + docosanoyl-CoA → pmet_r_2159 | endoplasmic reticulum membrane | - | ELO2 [YCR034W] or ELO3 [YLR372W] | -
r_2159No1: elongase II or III (3-oxotetracosanoyl-CoA) (No1) | 0.00010288 prot_P25358 [cytoplasm] + pmet_r_2159 [endoplasmic reticulum membrane] → CO2 [endoplasmic reticulum membrane] + CoA [endoplasmic reticulum membrane] + 3-oxotetracosanoyl-CoA [endoplasmic reticulum membrane] | several | - | ELO2 [YCR034W] | -
r_2166No1: B-ketoacyl-CoA reductase (3-hydroxytetracosanoyl-CoA) (No1) | H+ [endoplasmic reticulum membrane] + 3-oxotetracosanoyl-CoA [endoplasmic reticulum membrane] + NADPH [endoplasmic reticulum membrane] + 2.3641e-06 prot_P38286 [cytoplasm] → NADP(+) [endoplasmic reticulum membrane] + 3-hydroxytetracosanoyl-CoA [endoplasmic reticulum membrane] | several | - | IFA38 [YBR159W] | -
r_2173No1: B-hydroxyacyl-CoA dehydratase (trans-tetracos-2-enoyl-CoA) (No1) | 3-hydroxytetracosanoyl-CoA [endoplasmic reticulum membrane] + 2.9551e-10 prot_P40857 [cytoplasm] → H2O [endoplasmic reticulum membrane] + trans-tetracos-2-enoyl-CoA [endoplasmic reticulum membrane] | several | - | PHS1 [YJL097W] | -
r_2180No1: trans-2-enoyl-CoA reductase (n-C24:0CoA) (No1) | H+ [endoplasmic reticulum membrane] + NADPH [endoplasmic reticulum membrane] + trans-tetracos-2-enoyl-CoA [endoplasmic reticulum membrane] + 0.0064599 prot_Q99190 [cytoplasm] → tetracosanoyl-CoA [endoplasmic reticulum membrane] + NADP(+) [endoplasmic reticulum membrane] | several | - | TSC13 [YDL015C] | -
r_2160No1: elongase III (3-oxohexacosanoyl-CoA) (No1) | malonyl-CoA [endoplasmic reticulum membrane] + H+ [endoplasmic reticulum membrane] + tetracosanoyl-CoA [endoplasmic reticulum membrane] + 0.00010288 prot_P40319 [cytoplasm] → CO2 [endoplasmic reticulum membrane] + CoA [endoplasmic reticulum membrane] + 3-oxohexacosanoyl-CoA [endoplasmic reticulum membrane] | several | - | ELO3 [YLR372W] | -
r_2167No1: B-ketoacyl-CoA reductase ((S)-3-hydroxyhexacosanoyl-CoA) (No1) | H+ [endoplasmic reticulum membrane] + 3-oxohexacosanoyl-CoA [endoplasmic reticulum membrane] + NADPH [endoplasmic reticulum membrane] + 2.3641e-06 prot_P38286 [cytoplasm] → NADP(+) [endoplasmic reticulum membrane] + (S)-3-hydroxyhexacosanoyl-CoA [endoplasmic reticulum membrane] | several | - | IFA38 [YBR159W] | -
r_2174No1: B-hydroxyacyl-CoA dehydratase (trans-hexacos-2-enoyl-CoA) (No1) | (S)-3-hydroxyhexacosanoyl-CoA [endoplasmic reticulum membrane] + 2.9551e-10 prot_P40857 [cytoplasm] → H2O [endoplasmic reticulum membrane] + trans-hexacos-2-enoyl-CoA [endoplasmic reticulum membrane] | several | - | PHS1 [YJL097W] | -
r_2181No1: trans-2-enoyl-CoA reductase (n-C26:0CoA) (No1) | H+ [endoplasmic reticulum membrane] + NADPH [endoplasmic reticulum membrane] + trans-hexacos-2-enoyl-CoA [endoplasmic reticulum membrane] + 0.0064599 prot_Q99190 [cytoplasm] → NADP(+) [endoplasmic reticulum membrane] + hexacosanoyl-CoA [endoplasmic reticulum membrane] | several | - | TSC13 [YDL015C] | -
r_2174_REVNo1: B-hydroxyacyl-CoA dehydratase (trans-hexacos-2-enoyl-CoA) (reversible) (No1) | H2O [endoplasmic reticulum membrane] + trans-hexacos-2-enoyl-CoA [endoplasmic reticulum membrane] + 2.9551e-10 prot_P40857 [cytoplasm] → (S)-3-hydroxyhexacosanoyl-CoA [endoplasmic reticulum membrane] | several | - | PHS1 [YJL097W] | -
r_2173_REVNo1: B-hydroxyacyl-CoA dehydratase (trans-tetracos-2-enoyl-CoA) (reversible) (No1) | H2O [endoplasmic reticulum membrane] + trans-tetracos-2-enoyl-CoA [endoplasmic reticulum membrane] + 2.9551e-10 prot_P40857 [cytoplasm] → 3-hydroxytetracosanoyl-CoA [endoplasmic reticulum membrane] | several | - | PHS1 [YJL097W] | -
r_2159No2: elongase II or III (3-oxotetracosanoyl-CoA) (No2) | 0.00010288 prot_P40319 [cytoplasm] + pmet_r_2159 [endoplasmic reticulum membrane] → CO2 [endoplasmic reticulum membrane] + CoA [endoplasmic reticulum membrane] + 3-oxotetracosanoyl-CoA [endoplasmic reticulum membrane] | several | - | ELO3 [YLR372W] | -
r_2172_REVNo1: B-hydroxyacyl-CoA dehydratase (trans-docos-2-enoyl-CoA) (reversible) (No1) | H2O [endoplasmic reticulum membrane] + trans-docos-2-enoyl-CoA [endoplasmic reticulum membrane] + 2.9551e-10 prot_P40857 [cytoplasm] → 3-hydroxydocosanoyl-CoA [endoplasmic reticulum membrane] | several | - | PHS1 [YJL097W] | -
r_2158No2: elongase II or III (3-oxodocosanoyl-CoA) (No2) | 0.00010288 prot_P40319 [cytoplasm] + pmet_r_2158 [endoplasmic reticulum membrane] → CO2 [endoplasmic reticulum membrane] + CoA [endoplasmic reticulum membrane] + 3-oxodocosanoyl-CoA [endoplasmic reticulum membrane] | several | - | ELO3 [YLR372W] | -
r_2171_REVNo1: B-hydroxyacyl-CoA dehydratase (trans-icos-2-enoyl-CoA) (reversible) (No1) | H2O [endoplasmic reticulum membrane] + trans-icos-2-enoyl-CoA [endoplasmic reticulum membrane] + 2.9551e-10 prot_P40857 [cytoplasm] → 3-hydroxyicosanoyl-CoA [endoplasmic reticulum membrane] | several | - | PHS1 [YJL097W] | -
r_2157No2: elongase II or III (3-oxoicosanoyl-CoA) (No2) | pmet_r_2157 [endoplasmic reticulum membrane] + 0.00010288 prot_P40319 [cytoplasm] → CO2 [endoplasmic reticulum membrane] + CoA [endoplasmic reticulum membrane] + 3-oxoicosanoyl-CoA [endoplasmic reticulum membrane] | several | - | ELO3 [YLR372W] | -
r_2310No1: glycerol-3-phosphate acyltransferase (18:0), ER membrane (No1) | stearoyl-CoA [endoplasmic reticulum membrane] + glycerol 3-phosphate [endoplasmic reticulum membrane] + 0.0030259 prot_P36148 [cytoplasm] → CoA [endoplasmic reticulum membrane] + 1-acyl-sn-glycerol 3-phosphate (18:0) [endoplasmic reticulum membrane] | several | - | GPT2 [YKR067W] | -
r_2336No1: 1-acyl-sn-glycerol-3-phosphate acyltransferase (1-18:0, 2-16:1), ER membrane (No1) | palmitoleoyl-CoA(4-) [endoplasmic reticulum membrane] + 1-acyl-sn-glycerol 3-phosphate (18:0) [endoplasmic reticulum membrane] + 8.2305e-06 prot_Q08548 [cytoplasm] → CoA [endoplasmic reticulum membrane] + phosphatidate (1-18:0, 2-16:1) [endoplasmic reticulum membrane] | several | - | ALE1 [YOR175C] | -
r_2348No1: PA phosphatase (1-18:0, 2-16:1), ER membrane (No1) | H2O [endoplasmic reticulum membrane] + phosphatidate (1-18:0, 2-16:1) [endoplasmic reticulum membrane] + 2.4002e-05 prot_P32567 [cytoplasm] → phosphate [endoplasmic reticulum membrane] + diglyceride (1-18:0, 2-16:1) [endoplasmic reticulum membrane] | several | - | PAH1 [YMR165C] | -
r_2514No1: DAG kinase (1-18:0, 2-16:1), ER membrane (No1) | diglyceride (1-18:0, 2-16:1) [endoplasmic reticulum membrane] + CTP [endoplasmic reticulum membrane] + 1.3889e-05 prot_Q12382 [cytoplasm] → H+ [endoplasmic reticulum membrane] + phosphatidate (1-18:0, 2-16:1) [endoplasmic reticulum membrane] + CDP [endoplasmic reticulum membrane] | several | - | DGK1 [YOR311C] | -
r_2434No1: CDP-diacylglycerol synthase (1-18:0, 2-16:1), ER membrane (No1) | H+ [endoplasmic reticulum membrane] + phosphatidate (1-18:0, 2-16:1) [endoplasmic reticulum membrane] + CTP [endoplasmic reticulum membrane] + 3.1141e-05 prot_P38221 [cytoplasm] → diphosphate [endoplasmic reticulum membrane] + CDP-diacylglycerol (1-18:0, 2-16:1) [endoplasmic reticulum membrane] | several | - | CDS1 [YBR029C] | -
r_2448No1: PS synthase (1-18:0, 2-16:1), ER membrane (No1) | CDP-diacylglycerol (1-18:0, 2-16:1) [endoplasmic reticulum membrane] + L-serine [endoplasmic reticulum membrane] + 8.547e-07 prot_P08456 [cytoplasm] → H+ [endoplasmic reticulum membrane] + CMP [endoplasmic reticulum membrane] + phosphatidyl-L-serine (1-18:0, 2-16:1) [endoplasmic reticulum membrane] | several | - | CHO1 [YER026C] | -
r_2434_REVNo1: CDP-diacylglycerol synthase (1-18:0, 2-16:1), ER membrane (reversible) (No1) | diphosphate [endoplasmic reticulum membrane] + CDP-diacylglycerol (1-18:0, 2-16:1) [endoplasmic reticulum membrane] + 3.1141e-05 prot_P38221 [cytoplasm] → H+ [endoplasmic reticulum membrane] + phosphatidate (1-18:0, 2-16:1) [endoplasmic reticulum membrane] + CTP [endoplasmic reticulum membrane] | several | - | CDS1 [YBR029C] | -
r_2432No1: CDP-diacylglycerol synthase (1-16:0, 2-16:1), ER membrane (No1) | H+ [endoplasmic reticulum membrane] + phosphatidate (1-16:0, 2-16:1) [endoplasmic reticulum membrane] + CTP [endoplasmic reticulum membrane] + 3.1141e-05 prot_P38221 [cytoplasm] → diphosphate [endoplasmic reticulum membrane] + CDP-diacylglycerol (1-16:0, 2-16:1) [endoplasmic reticulum membrane] | several | - | CDS1 [YBR029C] | -
r_2446No1: PS synthase (1-16:0, 2-16:1), ER membrane (No1) | CDP-diacylglycerol (1-16:0, 2-16:1) [endoplasmic reticulum membrane] + L-serine [endoplasmic reticulum membrane] + 8.547e-07 prot_P08456 [cytoplasm] → H+ [endoplasmic reticulum membrane] + CMP [endoplasmic reticulum membrane] + phosphatidyl-L-serine (1-16:0, 2-16:1) [endoplasmic reticulum membrane] | several | - | CHO1 [YER026C] | -
r_2432_REVNo1: CDP-diacylglycerol synthase (1-16:0, 2-16:1), ER membrane (reversible) (No1) | diphosphate [endoplasmic reticulum membrane] + CDP-diacylglycerol (1-16:0, 2-16:1) [endoplasmic reticulum membrane] + 3.1141e-05 prot_P38221 [cytoplasm] → H+ [endoplasmic reticulum membrane] + phosphatidate (1-16:0, 2-16:1) [endoplasmic reticulum membrane] + CTP [endoplasmic reticulum membrane] | several | - | CDS1 [YBR029C] | -
r_2344No1: PA phosphatase (1-16:0, 2-16:1), ER membrane (No1) | H2O [endoplasmic reticulum membrane] + phosphatidate (1-16:0, 2-16:1) [endoplasmic reticulum membrane] + 2.4002e-05 prot_P32567 [cytoplasm] → phosphate [endoplasmic reticulum membrane] + diglyceride (1-16:0, 2-16:1) [endoplasmic reticulum membrane] | several | - | PAH1 [YMR165C] | -
r_2512No1: DAG kinase (1-16:0, 2-16:1), ER membrane (No1) | diglyceride (1-16:0, 2-16:1) [endoplasmic reticulum membrane] + CTP [endoplasmic reticulum membrane] + 1.3889e-05 prot_Q12382 [cytoplasm] → H+ [endoplasmic reticulum membrane] + phosphatidate (1-16:0, 2-16:1) [endoplasmic reticulum membrane] + CDP [endoplasmic reticulum membrane] | several | - | DGK1 [YOR311C] | -
r_2520No1: ethanolaminephosphotransferase (1-16:0, 2-16:1), ER membrane (No1) | diglyceride (1-16:0, 2-16:1) [endoplasmic reticulum membrane] + CDP-ethanolamine [endoplasmic reticulum membrane] + 0.0046975 prot_P22140 [cytoplasm] → H+ [endoplasmic reticulum membrane] + CMP [endoplasmic reticulum membrane] + phosphatidylethanolamine (1-16:0, 2-16:1) [endoplasmic reticulum membrane] | several | - | EPT1 [YHR123W] | -
arm_r_2488: PE methyltransferase (1-16:0, 2-16:1), ER membrane (arm) | phosphatidylethanolamine (1-16:0, 2-16:1) + S-adenosyl-L-methionine → pmet_r_2488 | endoplasmic reticulum membrane | - | CHO2 [YGR157W] or OPI3 [YJR073C] | -
r_2488No1: PE methyltransferase (1-16:0, 2-16:1), ER membrane (No1) | pmet_r_2488 [endoplasmic reticulum membrane] + 9.7012e-06 prot_P05374 [cytoplasm] → H+ [endoplasmic reticulum membrane] + S-adenosyl-L-homocysteine [endoplasmic reticulum membrane] + phosphatidyl-N-methylethanolamine (1-16:0, 2-16:1) [endoplasmic reticulum membrane] | several | - | CHO2 [YGR157W] | -
r_2496No1: phosphatidyl-N-methylethanolamine methyltransferase (1-16:0, 2-16:1), ER membrane (No1) | S-adenosyl-L-methionine [endoplasmic reticulum membrane] + phosphatidyl-N-methylethanolamine (1-16:0, 2-16:1) [endoplasmic reticulum membrane] + 9.7012e-06 prot_P05375 [cytoplasm] → H+ [endoplasmic reticulum membrane] + S-adenosyl-L-homocysteine [endoplasmic reticulum membrane] + phosphatidyl-N,N-dimethylethanolamine (1-16:0, 2-16:1) [endoplasmic reticulum membrane] | several | - | OPI3 [YJR073C] | -
r_2504No1: phosphatidyl-N,N-dimethylethanolamine methyltransferase (1-16:0, 2-16:1), ER membrane (No1) | S-adenosyl-L-methionine [endoplasmic reticulum membrane] + phosphatidyl-N,N-dimethylethanolamine (1-16:0, 2-16:1) [endoplasmic reticulum membrane] + 9.7012e-06 prot_P05375 [cytoplasm] → H+ [endoplasmic reticulum membrane] + S-adenosyl-L-homocysteine [endoplasmic reticulum membrane] + phosphatidylcholine (1-16:0, 2-16:1) [endoplasmic reticulum membrane] | several | - | OPI3 [YJR073C] | -
r_2488No2: PE methyltransferase (1-16:0, 2-16:1), ER membrane (No2) | pmet_r_2488 [endoplasmic reticulum membrane] + 9.7012e-06 prot_P05375 [cytoplasm] → H+ [endoplasmic reticulum membrane] + S-adenosyl-L-homocysteine [endoplasmic reticulum membrane] + phosphatidyl-N-methylethanolamine (1-16:0, 2-16:1) [endoplasmic reticulum membrane] | several | - | OPI3 [YJR073C] | -
arm_r_2528: cholinephosphotransferase (1-16:0, 2-16:1), ER membrane (arm) | diglyceride (1-16:0, 2-16:1) + CDP-choline → pmet_r_2528 | endoplasmic reticulum membrane | - | EPT1 [YHR123W] or CPT1 [YNL130C] | -
r_2528No1: cholinephosphotransferase (1-16:0, 2-16:1), ER membrane (No1) | 0.0046975 prot_P22140 [cytoplasm] + pmet_r_2528 [endoplasmic reticulum membrane] → H+ [endoplasmic reticulum membrane] + CMP [endoplasmic reticulum membrane] + phosphatidylcholine (1-16:0, 2-16:1) [endoplasmic reticulum membrane] | several | - | EPT1 [YHR123W] | -
r_2528No2: cholinephosphotransferase (1-16:0, 2-16:1), ER membrane (No2) | pmet_r_2528 [endoplasmic reticulum membrane] + 0.99562 prot_P17898 [cytoplasm] → H+ [endoplasmic reticulum membrane] + CMP [endoplasmic reticulum membrane] + phosphatidylcholine (1-16:0, 2-16:1) [endoplasmic reticulum membrane] | several | - | CPT1 [YNL130C] | -
r_2433No1: CDP-diacylglycerol synthase (1-16:1, 2-16:1), ER membrane (No1) | H+ [endoplasmic reticulum membrane] + phosphatidate (1-16:1, 2-16:1) [endoplasmic reticulum membrane] + CTP [endoplasmic reticulum membrane] + 3.1141e-05 prot_P38221 [cytoplasm] → diphosphate [endoplasmic reticulum membrane] + CDP-diacylglycerol (1-16:1, 2-16:1) [endoplasmic reticulum membrane] | several | - | CDS1 [YBR029C] | -
r_2447No1: PS synthase (1-16:1, 2-16:1), ER membrane (No1) | CDP-diacylglycerol (1-16:1, 2-16:1) [endoplasmic reticulum membrane] + L-serine [endoplasmic reticulum membrane] + 8.547e-07 prot_P08456 [cytoplasm] → H+ [endoplasmic reticulum membrane] + CMP [endoplasmic reticulum membrane] + phosphatidyl-L-serine (1-16:1, 2-16:1) [endoplasmic reticulum membrane] | several | - | CHO1 [YER026C] | -
r_2433_REVNo1: CDP-diacylglycerol synthase (1-16:1, 2-16:1), ER membrane (reversible) (No1) | diphosphate [endoplasmic reticulum membrane] + CDP-diacylglycerol (1-16:1, 2-16:1) [endoplasmic reticulum membrane] + 3.1141e-05 prot_P38221 [cytoplasm] → H+ [endoplasmic reticulum membrane] + phosphatidate (1-16:1, 2-16:1) [endoplasmic reticulum membrane] + CTP [endoplasmic reticulum membrane] | several | - | CDS1 [YBR029C] | -
r_2346No1: PA phosphatase (1-16:1, 2-16:1), ER membrane (No1) | H2O [endoplasmic reticulum membrane] + phosphatidate (1-16:1, 2-16:1) [endoplasmic reticulum membrane] + 2.4002e-05 prot_P32567 [cytoplasm] → phosphate [endoplasmic reticulum membrane] + diglyceride (1-16:1, 2-16:1) [endoplasmic reticulum membrane] | several | - | PAH1 [YMR165C] | -
r_2513No1: DAG kinase (1-16:1, 2-16:1), ER membrane (No1) | diglyceride (1-16:1, 2-16:1) [endoplasmic reticulum membrane] + CTP [endoplasmic reticulum membrane] + 1.3889e-05 prot_Q12382 [cytoplasm] → H+ [endoplasmic reticulum membrane] + phosphatidate (1-16:1, 2-16:1) [endoplasmic reticulum membrane] + CDP [endoplasmic reticulum membrane] | several | - | DGK1 [YOR311C] | -
r_2521No1: ethanolaminephosphotransferase (1-16:1, 2-16:1), ER membrane (No1) | diglyceride (1-16:1, 2-16:1) [endoplasmic reticulum membrane] + CDP-ethanolamine [endoplasmic reticulum membrane] + 0.0046975 prot_P22140 [cytoplasm] → H+ [endoplasmic reticulum membrane] + CMP [endoplasmic reticulum membrane] + phosphatidylethanolamine (1-16:1, 2-16:1) [endoplasmic reticulum membrane] | several | - | EPT1 [YHR123W] | -
arm_r_2489: PE methyltransferase (1-16:1, 2-16:1), ER membrane (arm) | S-adenosyl-L-methionine + phosphatidylethanolamine (1-16:1, 2-16:1) → pmet_r_2489 | endoplasmic reticulum membrane | - | CHO2 [YGR157W] or OPI3 [YJR073C] | -
r_2489No1: PE methyltransferase (1-16:1, 2-16:1), ER membrane (No1) | 9.7012e-06 prot_P05374 [cytoplasm] + pmet_r_2489 [endoplasmic reticulum membrane] → H+ [endoplasmic reticulum membrane] + S-adenosyl-L-homocysteine [endoplasmic reticulum membrane] + phosphatidyl-N-methylethanolamine (1-16:1, 2-16:1) [endoplasmic reticulum membrane] | several | - | CHO2 [YGR157W] | -
r_2497No1: phosphatidyl-N-methylethanolamine methyltransferase (1-16:1, 2-16:1), ER membrane (No1) | S-adenosyl-L-methionine [endoplasmic reticulum membrane] + phosphatidyl-N-methylethanolamine (1-16:1, 2-16:1) [endoplasmic reticulum membrane] + 9.7012e-06 prot_P05375 [cytoplasm] → H+ [endoplasmic reticulum membrane] + S-adenosyl-L-homocysteine [endoplasmic reticulum membrane] + phosphatidyl-N,N-dimethylethanolamine (1-16:1, 2-16:1) [endoplasmic reticulum membrane] | several | - | OPI3 [YJR073C] | -
r_2505No1: phosphatidyl-N,N-dimethylethanolamine methyltransferase (1-16:1, 2-16:1), ER membrane (No1) | S-adenosyl-L-methionine [endoplasmic reticulum membrane] + phosphatidyl-N,N-dimethylethanolamine (1-16:1, 2-16:1) [endoplasmic reticulum membrane] + 9.7012e-06 prot_P05375 [cytoplasm] → H+ [endoplasmic reticulum membrane] + S-adenosyl-L-homocysteine [endoplasmic reticulum membrane] + phosphatidylcholine (1-16:1, 2-16:1) [endoplasmic reticulum membrane] | several | - | OPI3 [YJR073C] | -
r_2489No2: PE methyltransferase (1-16:1, 2-16:1), ER membrane (No2) | 9.7012e-06 prot_P05375 [cytoplasm] + pmet_r_2489 [endoplasmic reticulum membrane] → H+ [endoplasmic reticulum membrane] + S-adenosyl-L-homocysteine [endoplasmic reticulum membrane] + phosphatidyl-N-methylethanolamine (1-16:1, 2-16:1) [endoplasmic reticulum membrane] | several | - | OPI3 [YJR073C] | -
arm_r_2529: cholinephosphotransferase (1-16:1, 2-16:1), ER membrane (arm) | diglyceride (1-16:1, 2-16:1) + CDP-choline → pmet_r_2529 | endoplasmic reticulum membrane | - | EPT1 [YHR123W] or CPT1 [YNL130C] | -
r_2529No1: cholinephosphotransferase (1-16:1, 2-16:1), ER membrane (No1) | 0.0046975 prot_P22140 [cytoplasm] + pmet_r_2529 [endoplasmic reticulum membrane] → H+ [endoplasmic reticulum membrane] + CMP [endoplasmic reticulum membrane] + phosphatidylcholine (1-16:1, 2-16:1) [endoplasmic reticulum membrane] | several | - | EPT1 [YHR123W] | -
r_2529No2: cholinephosphotransferase (1-16:1, 2-16:1), ER membrane (No2) | 0.99562 prot_P17898 [cytoplasm] + pmet_r_2529 [endoplasmic reticulum membrane] → H+ [endoplasmic reticulum membrane] + CMP [endoplasmic reticulum membrane] + phosphatidylcholine (1-16:1, 2-16:1) [endoplasmic reticulum membrane] | several | - | CPT1 [YNL130C] | -